# Cardiolipin Biosynthesis CL(i-12:0/14:0/i-16:0/24:0) (SMP0310289)

Organism: Mus musculus
Category: Metabolite Pathway / Metabolic

## Summary
Cardiolipin (CL) is an important component of the inner mitochondrial membrane where it constitutes about 20% of the total lipid composition. It is essential for the optimal function of numerous enzymes that are involved in mitochondrial energy metabolism (Wikipedia). Cardiolipin biosynthesis occurs mainly in the mitochondria, but there also exists an alternative synthesis route for CDP-diacylglycerol that takes place in the endoplasmic reticulum. This second route may supplement this pathway. All membrane-localized enzymes are coloured dark green in the image. First, dihydroxyacetone phosphate (or glycerone phosphate) from glycolysis is used by the cytosolic enzyme glycerol-3-phosphate dehydrogenase [NAD(+)] to synthesize sn-glycerol 3-phosphate. Second, the mitochondrial outer membrane enzyme glycerol-3-phosphate acyltransferase esterifies an acyl-group to the sn-1 position of sn-glycerol 3-phosphate to form 1-acyl-sn-glycerol 3-phosphate (lysophosphatidic acid or LPA). Third, the enzyme 1-acyl-sn-glycerol-3-phosphate acyltransferase converts LPA into phosphatidic acid (PA or 1,2-diacyl-sn-glycerol 3-phosphate) by esterifying an acyl-group to the sn-2 position of the glycerol backbone. PA is then transferred to the inner mitochondrial membrane to continue cardiolipin synthesis. Fourth, magnesium-dependent phosphatidate cytidylyltransferase catalyzes the conversion of PA into CDP-diacylglycerol. Fifth, CDP-diacylglycerol--glycerol-3-phosphate 3-phosphatidyltransferase synthesizes phosphatidylglycerophosphate (PGP). Sixth, phosphatidylglycerophosphatase and protein-tyrosine phosphatase dephosphorylates PGP to form phosphatidylglycerol (PG). Last, cardiolipin synthase catalyzes the synthesis of cardiolipin by transferring a phosphatidyl group from a second CDP-diacylglycerol to PG. It requires a divalent metal cation cofactor.

## Reactions among these elements
1. Dihydroxyacetone phosphate + NADH => Glycerol 3-phosphate + NAD; catalyst: Glycerol-3-phosphate dehydrogenase [NAD(+)], cytoplasmic (Gpd1)
2. Isododecanoyl-CoA + Glycerol 3-phosphate => Coenzyme A + LysoPA(i-12:0/0:0); catalyst: Glycerol-3-phosphate acyltransferase

## Proteins
Glycerol-3-phosphate dehydrogenase [NAD(+)], cytoplasmic (Gpd1, P13707); Glycerol-3-phosphate dehydrogenase [NAD(+)], cytoplasmic (Gpd1, Q5DTS5); 1-Acyl-sn-glycerol-3-phosphate acyltransferase epsilon (Agpat5, Q9D1E8); 1-acyl-sn-glycerol-3-phosphate acyltransferase epsilon (Agpat5, Q8CGN6); Phosphatidate cytidylyltransferase 2 (Cds2, Q99L43); Phosphatidate cytidylyltransferase 2 (Cds2, Q6NSU1); CDP-diacylglycerol--glycerol-3-phosphate 3-phosphatidyltransferase, mitochondrial (Pgs1, Q8BHF7); CDP-diacylglycerol--glycerol-3-phosphate 3-phosphatidyltransferase, mitochondrial (Pgs1, Q8R4R7); Phosphatidylglycerophosphatase and protein-tyrosine phosphatase 1 (Ptpmt1, Q66GT5); Phosphatidylglycerophosphatase and protein-tyrosine phosphatase 1 (Ptpmt1, Q9D622); Glycerol-3-phosphate acyltransferase; Cardiolipin synthase

## Genes in the diagram
Gpam, Crls1

## Metabolites
Coenzyme A; Cytidine monophosphate; Cytidine triphosphate; Dihydroxyacetone phosphate; Glycerol 3-phosphate; Hydrogen Ion; Isododecanoyl-CoA; LysoPA(i-12:0/0:0); NAD; NADH; PG(16:0/16:0); Phosphate; Pyrophosphate; Tetradecanoyl-CoA ; Water

## References
PMID 3027100, PMID 3755721, PMID 3015943, PMID 1721057, PMID 16682971, PMID 16141072